Cardiolipin Biosynthesis CL(18:4(6Z,9Z,12Z,15Z)/18:0/22:5(4Z,7Z,10Z,13Z,16Z)/14:0) (SMP0660171)

Organism: Rattus norvegicus
Category: Metabolite Pathway / Metabolic
Propagated by homology from SMP021958

Summary:
Cardiolipin (CL) is an important component of the inner mitochondrial membrane where it constitutes about 20% of the total lipid composition. It is essential for the optimal function of numerous enzymes that are involved in mitochondrial energy metabolism (Wikipedia). Cardiolipin biosynthesis occurs mainly in the mitochondria, but there also exists an alternative synthesis route for CDP-diacylglycerol that takes place in the endoplasmic reticulum. This second route may supplement this pathway. All membrane-localized enzymes are coloured dark green in the image. First, dihydroxyacetone phosphate (or glycerone phosphate) from glycolysis is used by the cytosolic enzyme glycerol-3-phosphate dehydrogenase [NAD(+)] to synthesize sn-glycerol 3-phosphate. Second, the mitochondrial outer membrane enzyme glycerol-3-phosphate acyltransferase esterifies an acyl-group to the sn-1 position of sn-glycerol 3-phosphate to form 1-acyl-sn-glycerol 3-phosphate (lysophosphatidic acid or LPA). Third, the enzyme 1-acyl-sn-glycerol-3-phosphate acyltransferase converts LPA into phosphatidic acid (PA or 1,2-diacyl-sn-glycerol 3-phosphate) by esterifying an acyl-group to the sn-2 position of the glycerol backbone. PA is then transferred to the inner mitochondrial membrane to continue cardiolipin synthesis. Fourth, magnesium-dependent phosphatidate cytidylyltransferase catalyzes the conversion of PA into CDP-diacylglycerol. Fifth, CDP-diacylglycerol--glycerol-3-phosphate 3-phosphatidyltransferase synthesizes phosphatidylglycerophosphate (PGP). Sixth, phosphatidylglycerophosphatase and protein-tyrosine phosphatase dephosphorylates PGP to form phosphatidylglycerol (PG). Last, cardiolipin synthase catalyzes the synthesis of cardiolipin by transferring a phosphatidyl group from a second CDP-diacylglycerol to PG. It requires a divalent metal cation cofactor.

References:
PMID 15057822, PMID 22673903, PMID 15489334, PMID 15632090